Benzoate degradation in an organism or community that the file does not name
Subsystem of Pseudomonas_E_qingdaonensis_S29_bc29__testmultiplegenomes.RAST.fbamodel (TheMEMOLab/SalmonMicrobialGenomeAtlas_SMGA), a genome-scale metabolic model of an organism or community that the file does not name. It holds 8 reactions and 16 genes.
The model file names no subsystems; reactions are grouped by the subsystem or pathway that their identifiers have in BiGG, VMH, KEGG or MetaCyc, so a group may be only a fragment of its pathway.

reaction | equation | compartment | EC | gene rule | PMID
(S)-3-Hydroxybutanoyl-CoA:NADP+ oxidoreductase | NADPH + H+ + Acetoacetyl-CoA => NADP + (S)-3-Hydroxybutyryl-CoA | cytosol_0 | 1.1.1.157 | Pseudomonas_E_qingdaonensis_S29_bc29__testmultiplegenomes.RAST.CDS.2193 or Pseudomonas_E_qingdaonensis_S29_bc29__testmultiplegenomes.RAST.CDS.1196 | -
4 hydroxybenzoate NADPH oxygen oxidoreductase 3 hydroxylating | NADPH + O2 + H+ + 4-Hydroxybenzoate => H2O + NADP + Protocatechuate | cytosol_0 | 1.14.13.2, 1.14.13.33 | Pseudomonas_E_qingdaonensis_S29_bc29__testmultiplegenomes.RAST.CDS.6165 or Pseudomonas_E_qingdaonensis_S29_bc29__testmultiplegenomes.RAST.CDS.6166 | -
Protocatechuate:oxygen 3,4-oxidoreductase (decyclizing) | O2 + Protocatechuate => 2 H+ + 3-Carboxy-cis,cis-muconate | cytosol_0 | 1.13.11.3 | Pseudomonas_E_qingdaonensis_S29_bc29__testmultiplegenomes.RAST.CDS.3980 or (Pseudomonas_E_qingdaonensis_S29_bc29__testmultiplegenomes.RAST.CDS.3981 or Pseudomonas_E_qingdaonensis_S29_bc29__testmultiplegenomes.RAST.CDS.3982) | -
2-Carboxy-2,5-dihydro-5-oxofuran-2-acetate lyase (decyclizing) | 4-Carboxymuconolactone <=> H+ + 3-Carboxy-cis,cis-muconate | cytosol_0 | 5.5.1.2 | Pseudomonas_E_qingdaonensis_S29_bc29__testmultiplegenomes.RAST.CDS.6142 | -
2 hydroxymuconate semialdehyde formylhydrolase | Formate + H+ + Oxopent-4-enoate <=> H2O + 2-Hydroxymuconic semialdehyde | cytosol_0 | 3.7.1.9 | Pseudomonas_E_qingdaonensis_S29_bc29__testmultiplegenomes.RAST.CDS.1057 | -
4-Carboxymuconolactone carboxy-lyase | H+ + 4-Carboxymuconolactone => CO2 + 3-oxoadipate-enol-lactone | cytosol_0 | 4.1.1.44 | Pseudomonas_E_qingdaonensis_S29_bc29__testmultiplegenomes.RAST.CDS.6144 or Pseudomonas_E_qingdaonensis_S29_bc29__testmultiplegenomes.RAST.CDS.3560 | -
4-Carboxymethylbut-3-en-4-olide enol-lactonohydrolase | H2O + 3-oxoadipate-enol-lactone => H+ + 3-Oxoadipate | cytosol_0 | 3.1.1.24 | Pseudomonas_E_qingdaonensis_S29_bc29__testmultiplegenomes.RAST.CDS.6143 | -
Succinyl-CoA:3-oxoadipate CoA-transferase | 5 H+ + Succinyl-CoA + 3-Oxoadipate <=> Succinate + 3-Oxoadipyl-CoA | cytosol_0 | 2.8.3.6 | Pseudomonas_E_qingdaonensis_S29_bc29__testmultiplegenomes.RAST.CDS.1275 or Pseudomonas_E_qingdaonensis_S29_bc29__testmultiplegenomes.RAST.CDS.1274 or Pseudomonas_E_qingdaonensis_S29_bc29__testmultiplegenomes.RAST.CDS.6137 or Pseudomonas_E_qingdaonensis_S29_bc29__testmultiplegenomes.RAST.CDS.6138 | -

Genes: Pseudomonas_E_qingdaonensis_S29_bc29__testmultiplegenomes.RAST.CDS.2193, Pseudomonas_E_qingdaonensis_S29_bc29__testmultiplegenomes.RAST.CDS.1196, Pseudomonas_E_qingdaonensis_S29_bc29__testmultiplegenomes.RAST.CDS.6165, Pseudomonas_E_qingdaonensis_S29_bc29__testmultiplegenomes.RAST.CDS.6166, Pseudomonas_E_qingdaonensis_S29_bc29__testmultiplegenomes.RAST.CDS.1275, Pseudomonas_E_qingdaonensis_S29_bc29__testmultiplegenomes.RAST.CDS.1274, Pseudomonas_E_qingdaonensis_S29_bc29__testmultiplegenomes.RAST.CDS.6137, Pseudomonas_E_qingdaonensis_S29_bc29__testmultiplegenomes.RAST.CDS.6138, Pseudomonas_E_qingdaonensis_S29_bc29__testmultiplegenomes.RAST.CDS.1057, Pseudomonas_E_qingdaonensis_S29_bc29__testmultiplegenomes.RAST.CDS.3980, Pseudomonas_E_qingdaonensis_S29_bc29__testmultiplegenomes.RAST.CDS.3981, Pseudomonas_E_qingdaonensis_S29_bc29__testmultiplegenomes.RAST.CDS.3982, Pseudomonas_E_qingdaonensis_S29_bc29__testmultiplegenomes.RAST.CDS.6144, Pseudomonas_E_qingdaonensis_S29_bc29__testmultiplegenomes.RAST.CDS.3560, Pseudomonas_E_qingdaonensis_S29_bc29__testmultiplegenomes.RAST.CDS.6142, Pseudomonas_E_qingdaonensis_S29_bc29__testmultiplegenomes.RAST.CDS.6143